One subsystem of NT5044 (franciscozorrilla/melanie_screen_GEMs), a genome-scale metabolic model of an organism or community that the file does not name: 4 reactions and 7 genes.
The model file names no subsystems; reactions are grouped by the subsystem or pathway that their identifiers have in BiGG, VMH, KEGG or MetaCyc, so a group may be only a fragment of its pathway.

1. Phosphoglycerate dehydrogenase, EC 1.1.1.95
   3-Phospho-D-glycerate + NAD+ => 3-Phosphohydroxypyruvate + H+ + NADH  (cytosol)
   Genes: NC_017867_1_1167 or NC_017867_1_352

2. Phosphoserine transaminase, EC 2.6.1.52
   3-Phosphohydroxypyruvate + L-Glutamate => 2-Oxoglutarate + O-Phospho-L-serine  (cytosol)
   Genes: NC_017867_1_434

3. Phosphoserine phosphatase (L-serine), EC 3.1.3.3
   H2O + O-Phospho-L-serine => Phosphate + L-Serine  (cytosol)
   Genes: NC_017867_1_1301 or NC_017867_1_608

4. L-serine deaminase, EC 4.3.1.19
   L-Serine => Ammonium + Pyruvate  (cytosol)
   Genes: NC_017867_1_1530 or NC_017867_1_968

Subsystem: Glycine and Serine Metabolism